One subsystem of workspaceTestingODEs20thAug (franciscozorrilla/Chalmers-iGEM2018), a genome-scale metabolic model of an organism or community that the file does not name: 22 reactions.

1. HMR_1174, EC 2.3.1.16, 1.1.1.211
   3-oxo-10(R)-hydroxy-octadeca-(6E,8E,12Z)-trienoate + CoA <=> 8(R)-hydroxy-hexadeca-(4E,6E,10Z)-trienoate + acetyl-CoA  (mitochondria)

2. HMR_1175, EC 1.3.3.6
   8(R)-hydroxy-hexadeca-(4E,6E,10Z)-trienoate + O2 <=> 8(R)-hydroxy-hexadeca-(2E,4E,6E,10Z)-tetraenoate + H2O2  (mitochondria)

3. HMR_1176, EC 1.3.1.34
   8(R)-hydroxy-hexadeca-(2E,4E,6E,10Z)-tetraenoate + H+ + NADPH <=> 8(R)-hydroxy-hexadeca-(2E,6E,10Z)-trienoate + NADP+  (mitochondria)

4. HMR_1177, EC 4.2.1.17
   8(R)-hydroxy-hexadeca-(2E,6E,10Z)-trienoate + H2O <=> 3(S),8(R)-dihydroxy-(6E,10Z)-hexadecadienoate  (mitochondria)

5. HMR_1178, EC 1.1.1.35, 1.1.1.211
   3(S),8(R)-dihydroxy-(6E,10Z)-hexadecadienoate + NAD+ <=> 3-oxo-8(R)-hydroxy-hexadeca-(6E,10Z)-dienoate + H+ + NADH  (mitochondria)

6. HMR_1179, EC 2.3.1.16, 1.1.1.211
   3-oxo-8(R)-hydroxy-hexadeca-(6E,10Z)-dienoate + CoA <=> 6(R)-hydroxy-tetradeca-(4E,8Z)-dienoate + acetyl-CoA  (mitochondria)

7. HMR_1180, EC 1.3.3.6
   6(R)-hydroxy-tetradeca-(4E,8Z)-dienoate + O2 <=> 6(R)-hydroxy-tetradeca-(2E,4E,8Z)-trienoate + H2O2  (mitochondria)

8. HMR_1181, EC 1.3.1.34
   6(R)-hydroxy-tetradeca-(2E,4E,8Z)-trienoate + H+ + NADPH <=> 6(R)-hydroxy-tetradeca-(2E,8Z)-dienoate + NADP+  (mitochondria)

9. HMR_1182, EC 4.2.1.17
   6(R)-hydroxy-tetradeca-(2E,8Z)-dienoate + H2O <=> 3(S),6(R)-dihydroxy-tetradec-(8Z)-enoate  (mitochondria)

10. HMR_1183, EC 1.1.1.35, 1.1.1.211
   3(S),6(R)-dihydroxy-tetradec-(8Z)-enoate + NAD+ <=> 3-oxo-6(R)-hydroxy-tetradec-8-cis-enoate + H+ + NADH  (mitochondria)

11. HMR_1184, EC 2.3.1.16, 1.1.1.211
   3-oxo-6(R)-hydroxy-tetradec-8-cis-enoate + CoA <=> 4(R)-hydroxy-dodec-(6Z)-enoate + acetyl-CoA  (mitochondria)

12. HMR_1216, EC 2.3.1.16, 1.1.1.211
   3-oxo-10(S)-hydroxy-octadeca-(6E,8E,12Z)-trienoate + CoA <=> 8(S)-hydroxy-hexadeca-(4E,6E,10Z)-trienoate + acetyl-CoA  (mitochondria)

13. HMR_1217, EC 1.3.3.6
   8(S)-hydroxy-hexadeca-(4E,6E,10Z)-trienoate + O2 <=> 8(S)-hydroxy-hexadeca-(2E,4E,6E,10Z)-tetraenoate + H2O2  (mitochondria)

14. HMR_1218, EC 1.3.1.34
   8(S)-hydroxy-hexadeca-(2E,4E,6E,10Z)-tetraenoate + H+ + NADPH <=> 8(S)-hydroxy-hexadeca-(2E,6E,10Z)-trienoate + NADP+  (mitochondria)

15. HMR_1219, EC 4.2.1.17
   3(S),8(S)-dihydroxy-(6E,10Z)-hexadecadienoate <=> 8(S)-hydroxy-hexadeca-(2E,6E,10Z)-trienoate + H2O  (mitochondria)

16. HMR_1221, EC 2.3.1.16, 1.1.1.211
   3-oxo-8(S)-hydroxy-hexadeca-(6E,10Z)-dienoate + CoA <=> 6(S)-hydroxy-tetradeca-(4E,8Z)-dienoate + acetyl-CoA  (mitochondria)

17. HMR_1223, EC 1.3.3.6
   6(S)-hydroxy-tetradeca-(4E,8Z)-dienoate + O2 <=> 6(S)-hydroxy-tetradeca-(2E,4E,8Z)-trienoate + H2O2  (mitochondria)

18. HMR_1222, EC 1.3.1.34
   6(S)-hydroxy-tetradeca-(2E,4E,8Z)-trienoate + H+ + NADPH <=> 6(S)-hydroxy-tetradeca-(2E,8Z)-dienoate + NADP+  (mitochondria)

19. HMR_1224, EC 4.2.1.17
   6(S)-hydroxy-tetradeca-(2E,8Z)-dienoate + H2O <=> 3(S),6(S)-dihydroxy-tetradec-(8Z)-enoate  (mitochondria)

20. HMR_1225, EC 1.1.1.35, 1.1.1.211
   3(S),6(S)-dihydroxy-tetradec-(8Z)-enoate + NAD+ <=> 3-oxo-6(S)-hydroxy-tetradec-(8Z)-enoate + H+ + NADH  (mitochondria)

21. HMR_1226, EC 2.3.1.16, 1.1.1.211
   3-oxo-6(S)-hydroxy-tetradec-(8Z)-enoate + CoA <=> 4(S)-hydroxy-dodec-(6Z)-enoate + acetyl-CoA  (mitochondria)

22. HMR_1220, EC 1.1.1.35, 1.1.1.211
   3(S),8(S)-dihydroxy-(6E,10Z)-hexadecadienoate + NAD+ <=> 3-oxo-8(S)-hydroxy-hexadeca-(6E,10Z)-dienoate + H+ + NADH  (mitochondria)

Subsystem: Beta oxidation of poly-unsaturated fatty acids (mitochondrial)